Pathway: D-Amino acid metabolism - Sphingorhabdus sp. M41
KEGG pathway sphg00470
Organism: Sphingorhabdus sp. M41 (Prokaryotes > Bacteria > Alphaproteobacteria > Sphingorhabdus)
Genes are placed on KEGG's reference pathway by orthology. The organism may not use every step.
Class: Metabolism > Metabolism of other amino acids

## Reactions
- D-Arginine => 5-Guanidino-2-oxopentanoate. D-Arginine + Acceptor + H2O <=> 5-Guanidino-2-oxopentanoate + Ammonia + Reduced acceptor (R11018, EC 1.4.99.6). Catalysed by D-arginine dehydrogenase: AZE99_10830.
- D-Ornithine <=> 5-Amino-2-oxopentanoic acid. D-Ornithine + 2-Oxo acid <=> 5-Amino-2-oxopentanoic acid + D-Amino acid (R02459, EC 2.6.1.21). Catalysed by D-alanine transaminase: AZE99_04885.
- D-Arginine <=> 5-Guanidino-2-oxopentanoate. D-Arginine + 2-Oxo acid <=> 5-Guanidino-2-oxopentanoate + D-Amino acid (R02924, EC 2.6.1.21). Catalysed by D-alanine transaminase: AZE99_04885.
- L-Alanine <=> D-Alanine (R00401, EC 5.1.1.1). Catalysed by alanine racemase: AZE99_07750.
- D-Alanine <=> Pyruvate. D-Alanine + 2-Oxoglutarate <=> Pyruvate + D-Glutamate (R01148, EC 2.6.1.21). Catalysed by D-alanine transaminase: AZE99_04885.
- D-Alanine => D-Alanyl-D-alanine. ATP + 2 D-Alanine <=> ADP + Orthophosphate + D-Alanyl-D-alanine (R01150, EC 6.3.2.4). Catalysed by D-alanine-D-alanine ligase: AZE99_10665.
- D-Alanine <=> Pyruvate. D-Amino acid + Pyruvate <=> 2-Oxo acid + D-Alanine (R01344, EC 2.6.1.21). Catalysed by D-alanine transaminase: AZE99_04885.
- L-Aspartate <=> D-Aspartate (R00491, EC 5.1.1.13). Catalysed by aspartate racemase: AZE99_13920.
- D-Glutamine => D-Glutamate. D-Glutamine + H2O <=> D-Glutamate + Ammonia (R01579, EC 3.5.1.2). Catalysed by phosphoribosylformylglycinamidine synthase subunit PurQ / glutaminase: AZE99_13745.
- D-Glutamate => UDP-N-acetylmuramoyl-L-alanyl-D-glutamate. ATP + UDP-N-acetylmuramoyl-L-alanine + D-Glutamate <=> ADP + Orthophosphate + UDP-N-acetylmuramoyl-L-alanyl-D-glutamate (R02783, EC 6.3.2.9). Catalysed by UDP-N-acetylmuramoylalanine--D-glutamate ligase: AZE99_10690.
- N-Acetyl-D-glutamate <=> N-Acetyl-L-glutamate (R13097, EC 5.1.1.25). Catalysed by L-Ala-D/L-Glu epimerase / N-acetyl-D-glutamate racemase: AZE99_14045.
- L-Glutamate <=> D-Glutamate (R00260, EC 5.1.1.3). Catalysed by glutamate racemase: AZE99_07645.
- D-Phenylalanine <=> Phenylpyruvate. D-Phenylalanine + 2-Oxoglutarate <=> Phenylpyruvate + D-Glutamate (R01582, EC 2.6.1.21). Catalysed by D-alanine transaminase: AZE99_04885.
- LL-2,6-Diaminoheptanedioate <=> meso-2,6-Diaminoheptanedioate (R02735, EC 5.1.1.7). Catalysed by diaminopimelate epimerase: AZE99_07455.
- meso-2,6-Diaminoheptanedioate => L-Lysine. meso-2,6-Diaminoheptanedioate <=> L-Lysine + CO2 (R00451, EC 4.1.1.20). Catalysed by diaminopimelate decarboxylase: AZE99_14085, AZE99_06810.
- D-Lysine => 6-Amino-2-oxohexanoate. D-Lysine + 2-Oxo acid <=> 6-Amino-2-oxohexanoate + D-Amino acid (R02851, EC 2.6.1.21). Catalysed by D-alanine transaminase: AZE99_04885.
